Phenylalanine, tyrosine and tryptophan biosynthesis - Nostoc sp. UHCC 0926
KEGG pathway nosq00400
Organism: Nostoc sp. UHCC 0926 (Prokaryotes > Bacteria > Cyanobacteriota > Nostoc)
Genes are placed on KEGG's reference pathway by orthology. The organism may not use every step.
Only part of this genome's gene assignments is listed here.
Class: Metabolism > Amino acid metabolism

Tryptophan biosynthesis, chorismate => tryptophan (module M00023, complete in this genome)
Step 1: Chorismate => Anthranilate. Chorismate + Ammonia <=> Anthranilate + Pyruvate + H2O (R00985, EC 4.1.3.27). Catalysed by anthranilate synthase component I: trpE (PQG02_20280). Alternatively: Chorismate + L-Glutamine <=> Anthranilate + Pyruvate + L-Glutamate (R00986, EC 4.1.3.27). Catalysed by anthranilate synthase component I: trpE.
Step 2: Anthranilate <=> N-(5-Phospho-D-ribosyl)anthranilate. Reaction R01073.
Step 3: N-(5-Phospho-D-ribosyl)anthranilate <=> 1-(2-Carboxyphenylamino)-1-deoxy-D-ribulose 5-phosphate. Reaction R03509.
Step 4: 1-(2-Carboxyphenylamino)-1-deoxy-D-ribulose 5-phosphate <=> Indoleglycerol phosphate. 1-(2-Carboxyphenylamino)-1-deoxy-D-ribulose 5-phosphate <=> Indoleglycerol phosphate + CO2 + H2O (R03508, EC 4.1.1.48). Catalysed by indole-3-glycerol phosphate synthase: trpC (PQG02_08365), trpC (PQG02_20630).
Step 5: Indoleglycerol phosphate <=> L-Tryptophan. L-Serine + Indoleglycerol phosphate <=> L-Tryptophan + D-Glyceraldehyde 3-phosphate + H2O (R02722, EC 4.2.1.20). Catalysed by tryptophan synthase alpha chain: trpA (PQG02_20615), trpA (PQG02_26265).

Shikimate pathway, phosphoenolpyruvate + erythrose-4P => chorismate (module M00022, partly present)
Step 1: Phosphoenolpyruvate + D-Erythrose 4-phosphate => 2-Dehydro-3-deoxy-D-arabino-heptonate 7-phosphate. Phosphoenolpyruvate + D-Erythrose 4-phosphate + H2O <=> 2-Dehydro-3-deoxy-D-arabino-heptonate 7-phosphate + Orthophosphate (R01826, EC 2.5.1.54). Catalysed by 3-deoxy-7-phosphoheptulonate synthase: aroF (PQG02_13780), aroF (PQG02_20595), aroF (PQG02_23985).
Step 2: 2-Dehydro-3-deoxy-D-arabino-heptonate 7-phosphate => 3-Dehydroquinate. Reaction R03083.
Step 3: 3-Dehydroquinate <=> 3-Dehydroshikimate. 3-Dehydroquinate <=> 3-Dehydroshikimate + H2O (R03084, EC 4.2.1.10). Catalysed by 3-dehydroquinate dehydratase II: aroQ (PQG02_06750).
Step 4: 3-Dehydroshikimate <=> Shikimate. Reaction R02413.
Step 5: Shikimate => Shikimate 3-phosphate. Reaction R02412.
Step 6: Shikimate 3-phosphate <=> 5-O-(1-Carboxyvinyl)-3-phosphoshikimate. Phosphoenolpyruvate + Shikimate 3-phosphate <=> Orthophosphate + 5-O-(1-Carboxyvinyl)-3-phosphoshikimate (R03460, EC 2.5.1.19). Catalysed by 3-phosphoshikimate 1-carboxyvinyltransferase: aroA (PQG02_17915).
Step 7: 5-O-(1-Carboxyvinyl)-3-phosphoshikimate => Chorismate. 5-O-(1-Carboxyvinyl)-3-phosphoshikimate <=> Chorismate + Orthophosphate (R01714, EC 4.2.3.5). Catalysed by chorismate synthase: aroC (PQG02_24485).

Phenylalanine biosynthesis, chorismate => phenylpyruvate => phenylalanine (module M00024, partly present)
Step 1: Chorismate <=> Prephenate (R01715, EC 5.4.99.5). Catalysed by chorismate mutase: aroH (PQG02_01250).
Step 2: Prephenate => Phenylpyruvate. Prephenate <=> Phenylpyruvate + H2O + CO2 (R01373, EC 4.2.1.51). Catalysed by prephenate dehydratase: pheA (PQG02_23030).
Step 3: Phenylpyruvate <=> L-Phenylalanine. Reaction R00694.

Further reactions
Prephenate <=> 3-(4-Hydroxyphenyl)pyruvate. Prephenate + NAD+ <=> 3-(4-Hydroxyphenyl)pyruvate + CO2 + NADH + H+ (R01728, EC 1.3.1.12). Catalysed by prephenate dehydrogenase: tyrA (PQG02_20650).
L-Arogenate => L-Phenylalanine. L-Arogenate <=> L-Phenylalanine + H2O + CO2 (R00691, EC 4.2.1.51). Catalysed by prephenate dehydratase: pheA.
Indoleglycerol phosphate <=> Indole. Indoleglycerol phosphate <=> Indole + D-Glyceraldehyde 3-phosphate (R02340, EC 4.2.1.20). Catalysed by tryptophan synthase alpha chain: trpA.
Indole => L-Tryptophan. L-Serine + Indole <=> L-Tryptophan + H2O (R00674, EC 4.2.1.20). Catalysed by tryptophan synthase alpha chain: trpA.

Modules complete in this genome
Tryptophan biosynthesis, chorismate => tryptophan (M00023)
